Pathway: Metabolic pathways - Gordonia jinghuaiqii (part 5 of 9)
KEGG pathway gji01100
Organism: Gordonia jinghuaiqii (Prokaryotes > Bacteria > Actinomycetota > Gordonia)
Projected from a reference pathway through KEGG orthologs, so not all of it need apply to this organism.

De novo pyrimidine biosynthesis, glutamine (+ PRPP) => UMP (module M00051, partly present):
2) Carbamoyl phosphate <=> N-Carbamoyl-L-aspartate. Carbamoyl phosphate + L-Aspartate <=> Orthophosphate + N-Carbamoyl-L-aspartate (R01397, EC 2.1.3.2). Catalysed by aspartate carbamoyltransferase catalytic subunit: H1R19_11275.
3) N-Carbamoyl-L-aspartate <=> (S)-Dihydroorotate. (S)-Dihydroorotate + H2O <=> N-Carbamoyl-L-aspartate (R01993, EC 3.5.2.3). Catalysed by dihydroorotase: H1R19_11280.
4) (S)-Dihydroorotate <=> Orotate. (S)-Dihydroorotate + Quinone <=> Orotate + Hydroquinone (R01868, EC 1.3.5.2). Catalysed by dihydroorotate dehydrogenase: H1R19_11690.
5) Orotate + 5-Phospho-alpha-D-ribose 1-diphosphate <=> Orotidine 5'-phosphate. Orotidine 5'-phosphate + Diphosphate <=> Orotate + 5-Phospho-alpha-D-ribose 1-diphosphate (R01870, EC 2.4.2.10). Catalysed by orotate phosphoribosyltransferase: H1R19_19360.
6) Orotidine 5'-phosphate <=> UMP. Orotidine 5'-phosphate <=> UMP + CO2 (R00965, EC 4.1.1.23). Catalysed by orotidine-5'-phosphate decarboxylase: pyrF (H1R19_11300).

F420 biosynthesis, archaea (module M00378, partly present):
1) 5-Amino-6-(1-D-ribitylamino)uracil <=> 5-Amino-5-(4-hydroxybenzyl)-6-(D-ribitylimino)-5,6-dihydrouracil. 5-Amino-6-(1-D-ribitylamino)uracil + L-Tyrosine + S-Adenosyl-L-methionine <=> 5-Amino-5-(4-hydroxybenzyl)-6-(D-ribitylimino)-5,6-dihydrouracil + Iminoglycine + L-Methionine + 5'-Deoxyadenosine (R12161, EC 2.5.1.147). Catalysed by FO synthase: cofG (H1R19_16160), H1R19_16170.
2) 5-Amino-5-(4-hydroxybenzyl)-6-(D-ribitylimino)-5,6-dihydrouracil <=> 7,8-Didemethyl-8-hydroxy-5-deazariboflavin. 5-Amino-5-(4-hydroxybenzyl)-6-(D-ribitylimino)-5,6-dihydrouracil + S-Adenosyl-L-methionine <=> 7,8-Didemethyl-8-hydroxy-5-deazariboflavin + Ammonia + L-Methionine + 5'-Deoxyadenosine (R12162, EC 4.3.1.32). Catalysed by FO synthase: cofG, H1R19_16170.
3) New starting compound: (2S)-2-Phospholactate <=> (2S)-Lactyl-2-diphospho-5'-guanosine. (2S)-2-Phospholactate + GTP <=> (2S)-Lactyl-2-diphospho-5'-guanosine + Diphosphate (R09397, EC 2.7.7.68). Catalysed by 2-phospho-L-lactate/phosphoenolpyruvate guanylyltransferase: H1R19_15585.
4) (2S)-Lactyl-2-diphospho-5'-guanosine + 7,8-Didemethyl-8-hydroxy-5-deazariboflavin <=> Coenzyme F420-0. 7,8-Didemethyl-8-hydroxy-5-deazariboflavin + (2S)-Lactyl-2-diphospho-5'-guanosine <=> Coenzyme F420-0 + GMP (R09398, EC 2.7.8.28). Catalysed by LPPG:FO 2-phospho-L-lactate transferase: H1R19_16010.
5) Coenzyme F420-0 <=> Coenzyme F420-1. Coenzyme F420-0 + GTP + L-Glutamate <=> Coenzyme F420-1 + GDP + Orthophosphate (R09399, EC 6.3.2.31). Catalysed by dehydro coenzyme F420 reductase / coenzyme F420-0:L-glutamate ligase / coenzyme F420-1:gamma-L-glutamate ligase: H1R19_16015.
6) Coenzyme F420-1 <=> Coenzyme F420. Coenzyme F420-1 + GTP + L-Glutamate <=> Coenzyme F420 + GDP + Orthophosphate (R09400, EC 6.3.2.34). Catalysed by dehydro coenzyme F420 reductase / coenzyme F420-0:L-glutamate ligase / coenzyme F420-1:gamma-L-glutamate ligase: H1R19_16015.

Thiamine biosynthesis, prokaryotes, AIR (+ DXP/glycine) => TMP/TPP (module M00895, partly present):
1) Sulfur-carrier protein <=> Adenylyl-[sulfur-carrier protein]. Reaction R07459. No gene is listed for this step.
2) Adenylyl-[sulfur-carrier protein] <=> Thiocarboxy-[sulfur-carrier protein]. Reaction R07461. No gene is listed for this step.
3) New starting compound: Glycine <=> Iminoglycine. Glycine + Oxygen <=> Iminoglycine + Hydrogen peroxide (R07463, EC 1.4.3.19). Catalysed by glycine oxidase: thiO (H1R19_20915).
4) 1-Deoxy-D-xylulose 5-phosphate + Iminoglycine + Thiocarboxy-[sulfur-carrier protein] <=> 2-[(2R,5Z)-2-Carboxy-4-methylthiazol-5(2H)-ylidene]ethyl phosphate. 1-Deoxy-D-xylulose 5-phosphate + Iminoglycine + Thiocarboxy-[sulfur-carrier protein] <=> 2-[(2R,5Z)-2-Carboxy-4-methylthiazol-5(2H)-ylidene]ethyl phosphate + Sulfur-carrier protein + 2 H2O (R10247, EC 2.8.1.10). Catalysed by thiazole synthase: H1R19_20905.
5) 2-[(2R,5Z)-2-Carboxy-4-methylthiazol-5(2H)-ylidene]ethyl phosphate <=> 2-(2-Carboxy-4-methylthiazol-5-yl)ethyl phosphate. Reaction R09977. No gene is listed for this step.
6) New starting compound: Aminoimidazole ribotide <=> 4-Amino-2-methyl-5-(phosphooxymethyl)pyrimidine. Aminoimidazole ribotide + S-Adenosyl-L-methionine <=> 4-Amino-2-methyl-5-(phosphooxymethyl)pyrimidine + 5'-Deoxyadenosine + L-Methionine + Formate + CO (R03472, EC 4.1.99.17). Catalysed by phosphomethylpyrimidine synthase: thiC (H1R19_02575).
7) 4-Amino-2-methyl-5-(phosphooxymethyl)pyrimidine <=> 4-Amino-5-hydroxymethyl-2-methylpyrimidine diphosphate. ATP + 4-Amino-2-methyl-5-(phosphooxymethyl)pyrimidine <=> ADP + 4-Amino-5-hydroxymethyl-2-methylpyrimidine diphosphate (R04509, EC 2.7.4.7). Catalysed by hydroxymethylpyrimidine/phosphomethylpyrimidine kinase: thiD (H1R19_02570).
8) 4-Amino-5-hydroxymethyl-2-methylpyrimidine diphosphate + 2-(2-Carboxy-4-methylthiazol-5-yl)ethyl phosphate <=> Thiamin monophosphate. 4-Amino-5-hydroxymethyl-2-methylpyrimidine diphosphate + 2-(2-Carboxy-4-methylthiazol-5-yl)ethyl phosphate <=> Thiamin monophosphate + Diphosphate + CO2 (R10712, EC 2.5.1.3). Catalysed by thiamine-phosphate pyrophosphorylase: H1R19_20920.
9) Thiamin monophosphate <=> Thiamin diphosphate. ATP + Thiamin monophosphate <=> ADP + Thiamin diphosphate (R00617, EC 2.7.4.16). Catalysed by thiamine-monophosphate kinase: H1R19_15565.

Glyoxylate cycle (module M00012, partly present):
1) Acetyl-CoA + Oxaloacetate <=> Citrate. Reaction R00351 (H1R19_06090, H1R19_06150), as in step 1 of module M00009.
2) Citrate <=> cis-Aconitate. Reaction R01325 (H1R19_11565), as in step 2 of module M00009.
3) cis-Aconitate <=> Isocitrate. Reaction R01900 (H1R19_11565), as in step 2 of module M00009.
4) Isocitrate <=> Glyoxylate. Isocitrate <=> Succinate + Glyoxylate (R00479, EC 4.1.3.1). Catalysed by isocitrate/methylisocitrate lyase: aceA (H1R19_03285).
5) Acetyl-CoA + Glyoxylate <=> (S)-Malate. (S)-Malate + CoA <=> Acetyl-CoA + H2O + Glyoxylate (R00472, EC 2.3.3.9). Catalysed by malate synthase: H1R19_13275.
6) (S)-Malate <=> Oxaloacetate. Reaction R00342. No gene is listed for this step.

NAD biosynthesis, aspartate => quinolinate => NAD (module M00115, partly present):
1) L-Aspartate <=> Iminoaspartate. L-Aspartate + Oxygen <=> Iminoaspartate + Hydrogen peroxide (R00481, EC 1.4.3.16). Catalysed by L-aspartate oxidase: nadB (H1R19_21775).
2) Iminoaspartate <=> Quinolinate. Quinolinate + 2 H2O + Orthophosphate <=> Iminoaspartate + Glycerone phosphate (R04292, EC 2.5.1.72). Catalysed by quinolinate synthase: nadA (H1R19_14305).
3) Quinolinate <=> Nicotinate D-ribonucleotide. Nicotinate D-ribonucleotide + Diphosphate + CO2 <=> Quinolinate + 5-Phospho-alpha-D-ribose 1-diphosphate (R03348, EC 2.4.2.19). Catalysed by nicotinate-nucleotide pyrophosphorylase (carboxylating): H1R19_14300.
4) Nicotinate D-ribonucleotide <=> Deamino-NAD+. Reaction R03005. No gene is listed for this step.
5) Deamino-NAD+ <=> NAD+. ATP + Deamino-NAD+ + Ammonia <=> AMP + Diphosphate + NAD+ (R00189, EC 6.3.1.5). Catalysed by NAD+ synthase: nadE (H1R19_18535). Alternatively: ATP + Deamino-NAD+ + L-Glutamine + H2O <=> AMP + Diphosphate + NAD+ + L-Glutamate (R00257, EC 6.3.5.1). Catalysed by NAD+ synthase (glutamine-hydrolysing): H1R19_18540.

Purine degradation, xanthine => urea (module M00546, partly present):
1) Xanthine <=> Urate. Reaction R02103 (H1R19_08840, H1R19_08845, H1R19_08850), as in step 7 of module M00958.
2) Urate <=> 5-Hydroxyisourate. Urate + NADH + H+ + Oxygen <=> 5-Hydroxyisourate + NAD+ + H2O (R09514, EC 1.14.13.113). Catalysed by FAD-dependent urate hydroxylase: hpxO (H1R19_15970).
3) 5-Hydroxyisourate <=> 5-Hydroxy-2-oxo-4-ureido-2,5-dihydro-1H-imidazole-5-carboxylate. 5-Hydroxyisourate + H2O <=> 5-Hydroxy-2-oxo-4-ureido-2,5-dihydro-1H-imidazole-5-carboxylate (R06601, EC 3.5.2.17). Catalysed by 5-hydroxyisourate hydrolase: uraH (H1R19_08805).
4) 5-Hydroxy-2-oxo-4-ureido-2,5-dihydro-1H-imidazole-5-carboxylate <=> (S)-Allantoin. 5-Hydroxy-2-oxo-4-ureido-2,5-dihydro-1H-imidazole-5-carboxylate <=> (S)-Allantoin + CO2 (R06604, EC 4.1.1.97). Catalysed by 2-oxo-4-hydroxy-4-carboxy-5-ureidoimidazoline decarboxylase: uraD (H1R19_08810).
5) (S)-Allantoin <=> Allantoate. (S)-Allantoin + H2O <=> Allantoate (R02425, EC 3.5.2.5). Catalysed by allantoinase: allB (H1R19_05860); allantoinase: puuE (H1R19_10185).
6) Allantoate <=> Urea. Reaction R02422. No gene is listed for this step.

Trehalose biosynthesis, D-glucose-1P => trehalose (module M00565, partly present):
1) D-Glucose 1-phosphate <=> ADP-glucose. Reaction R00948 (H1R19_12000, glgC), as in step 3 of module M00854.
2) ADP-glucose <=> Amylose. Reaction R02421. No gene is listed for this step.
3) Amylose <=> Starch. Reaction R02110 (glgB, H1R19_15830), as in step 5 of module M00854.
4) Starch <=> Maltodextrin. Starch + n H2O <=> (n+1) Maltodextrin (R11261, EC 3.2.1.68). Catalysed by isoamylase: glgX (H1R19_14370).
5) Maltodextrin <=> 1-alpha-D-[(1->4)-alpha-D-Glucosyl](n-1)-alpha-D-glucopyranoside (R01824, EC 5.4.99.15). Catalysed by (1->4)-alpha-D-glucan 1-alpha-D-glucosylmutase: treY (H1R19_14375).
6) 1-alpha-D-[(1->4)-alpha-D-Glucosyl](n-1)-alpha-D-glucopyranoside <=> alpha,alpha-Trehalose. 1-alpha-D-[(1->4)-alpha-D-Glucosyl](n-1)-alpha-D-glucopyranoside + H2O <=> alpha,alpha-Trehalose + Maltodextrin (R11256, EC 3.2.1.141). Catalysed by maltooligosyltrehalose trehalohydrolase: treZ (H1R19_14425).

Methylcitrate cycle (module M00982, partly present):
1) Oxaloacetate + Propanoyl-CoA <=> 2-Methylcitrate. Reaction R00931. No gene is listed for this step.
2) 2-Methylcitrate <=> 2-Methyl-trans-aconitate. Reaction R11263. No gene is listed for this step.
3) 2-Methyl-trans-aconitate <=> (Z)-But-2-ene-1,2,3-tricarboxylate. Reaction R11264. No gene is listed for this step.
4) (Z)-But-2-ene-1,2,3-tricarboxylate <=> (2S,3R)-3-Hydroxybutane-1,2,3-tricarboxylate. (2S,3R)-3-Hydroxybutane-1,2,3-tricarboxylate <=> (Z)-But-2-ene-1,2,3-tricarboxylate + H2O (R04425, EC 4.2.1.99). Catalysed by aconitate hydratase A / 2-methylisocitrate dehydratase: H1R19_11565.
5) (2S,3R)-3-Hydroxybutane-1,2,3-tricarboxylate <=> Succinate. (2S,3R)-3-Hydroxybutane-1,2,3-tricarboxylate <=> Pyruvate + Succinate (R00409, EC 4.1.3.30). Catalysed by isocitrate/methylisocitrate lyase: aceA.
6) Succinate <=> Fumarate. Reaction R02164 (H1R19_08595, H1R19_13975, H1R19_08590, H1R19_13970, sdhC, H1R19_08600), as in step 8 of module M00009.
7) Fumarate <=> (S)-Malate. Reaction R01082 (H1R19_08050, H1R19_08045), as in step 9 of module M00009.
8) (S)-Malate <=> Oxaloacetate. Reaction R00361 (mqo), as in step 10 of module M00009.

Pantothenate biosynthesis, valine/L-aspartate => pantothenate (module M00119, partly present):
1) L-Valine <=> 3-Methyl-2-oxobutanoic acid. Reaction R01214 (H1R19_14820), as in step 5 of module M00019.
2) 3-Methyl-2-oxobutanoic acid <=> 2-Dehydropantoate. 5,10-Methylenetetrahydrofolate + 3-Methyl-2-oxobutanoic acid + H2O <=> Tetrahydrofolate + 2-Dehydropantoate (R01226, EC 2.1.2.11). Catalysed by 3-methyl-2-oxobutanoate hydroxymethyltransferase: panB (H1R19_14915).
3) 2-Dehydropantoate <=> (R)-Pantoate. Reaction R02472. No gene is listed for this step.
4) New starting compound: L-Aspartate <=> beta-Alanine. L-Aspartate <=> beta-Alanine + CO2 (R00489, EC 4.1.1.11, 4.1.1.15). Catalysed by aspartate 1-decarboxylase: H1R19_18960; glutamate decarboxylase: H1R19_01815, H1R19_09700.
5) (R)-Pantoate + beta-Alanine <=> Pantothenate. ATP + (R)-Pantoate + beta-Alanine <=> AMP + Diphosphate + Pantothenate (R02473, EC 6.3.2.1). Catalysed by pantoate--beta-alanine ligase: H1R19_18965.

Benzoate degradation, benzoate => catechol / methylbenzoate => methylcatechol (module M00551, partly present):
1) Benzoate <=> (1R,6S)-1,6-Dihydroxycyclohexa-2,4-diene-1-carboxylate. Benzoate + NADH + H+ + Oxygen <=> (1R,6S)-1,6-Dihydroxycyclohexa-2,4-diene-1-carboxylate + NAD+ (R05621, EC 1.14.12.10). Catalysed by benzoate/toluate 1,2-dioxygenase subunit alpha: benA (H1R19_19990); benzoate/toluate 1,2-dioxygenase subunit beta: benB (H1R19_19995); benzoate/toluate 1,2-dioxygenase reductase component: H1R19_20000.
2) (1R,6S)-1,6-Dihydroxycyclohexa-2,4-diene-1-carboxylate <=> Catechol. Reaction R00813. No gene is listed for this step.
3) New starting compound: Toluate <=> cis-1,2-Dihydroxy-4-methylcyclohexa-3,5-diene-1-carboxylate. Toluate + Oxygen + NADH + H+ <=> cis-1,2-Dihydroxy-4-methylcyclohexa-3,5-diene-1-carboxylate + NAD+ (R05290, EC 1.14.12.-). Catalysed by benzoate/toluate 1,2-dioxygenase subunit alpha: benA; benzoate/toluate 1,2-dioxygenase subunit beta: benB; benzoate/toluate 1,2-dioxygenase reductase component: H1R19_20000.
4) cis-1,2-Dihydroxy-4-methylcyclohexa-3,5-diene-1-carboxylate <=> 4-Methylcatechol. Reaction R05292. No gene is listed for this step.
5) New starting compound: o-Toluate <=> 1,2-Dihydroxy-6-methylcyclohexa-3,5-dienecarboxylate. o-Toluate + Oxygen + NADH + H+ <=> 1,2-Dihydroxy-6-methylcyclohexa-3,5-dienecarboxylate + NAD+ (R05428, EC 1.14.12.-). Catalysed by benzoate/toluate 1,2-dioxygenase subunit alpha: benA; benzoate/toluate 1,2-dioxygenase subunit beta: benB; benzoate/toluate 1,2-dioxygenase reductase component: H1R19_20000.
6) 1,2-Dihydroxy-6-methylcyclohexa-3,5-dienecarboxylate <=> 2,3-Dihydroxytoluene. Reaction R05314. No gene is listed for this step.
7) New starting compound: m-Methylbenzoate <=> 1,6-Dihydroxy-5-methylcyclohexa-2,4-dienecarboxylate. m-Methylbenzoate + NADH + Oxygen + H+ <=> 1,6-Dihydroxy-5-methylcyclohexa-2,4-dienecarboxylate + NAD+ (R05665, EC 1.14.12.-). Catalysed by benzoate/toluate 1,2-dioxygenase subunit alpha: benA; benzoate/toluate 1,2-dioxygenase subunit beta: benB; benzoate/toluate 1,2-dioxygenase reductase component: H1R19_20000.
8) 1,6-Dihydroxy-5-methylcyclohexa-2,4-dienecarboxylate <=> 2,3-Dihydroxytoluene. Reaction R05309. No gene is listed for this step.

Molybdenum cofactor biosynthesis, GTP => molybdenum cofactor (module M00880, partly present):
1) GTP <=> (8S)-3',8-Cyclo-7,8-dihydroguanosine 5'-triphosphate. GTP + S-Adenosyl-L-methionine + Reduced acceptor <=> (8S)-3',8-Cyclo-7,8-dihydroguanosine 5'-triphosphate + 5'-Deoxyadenosine + L-Methionine + Acceptor (R09394, EC 4.1.99.22). Catalysed by GTP 3',8-cyclase: moaA (H1R19_05950).
2) (8S)-3',8-Cyclo-7,8-dihydroguanosine 5'-triphosphate <=> Precursor Z. (8S)-3',8-Cyclo-7,8-dihydroguanosine 5'-triphosphate + H2O <=> Precursor Z + Diphosphate (R11372, EC 4.6.1.17). Catalysed by cyclic pyranopterin monophosphate synthase: moaC (H1R19_05925).
3) Precursor Z <=> Molybdopterin. Precursor Z + 2 Thiocarboxy-[sulfur-carrier protein] <=> Molybdopterin + 2 Sulfur-carrier protein (R09395, EC 2.8.1.12). Catalysed by molybdopterin synthase catalytic subunit: H1R19_05935.
4) Molybdopterin <=> Adenylated molybdopterin. Reaction R09726. No gene is listed for this step.
5) Adenylated molybdopterin <=> Molybdoenzyme molybdenum cofactor. Adenylated molybdopterin + Molybdate <=> Molybdoenzyme molybdenum cofactor + AMP + H2O (R09735, EC 2.10.1.1). Catalysed by molybdopterin molybdotransferase: H1R19_02900, H1R19_06980.

Phenylalanine biosynthesis, chorismate => phenylpyruvate => phenylalanine (module M00024, partly present):
1) Chorismate <=> Prephenate (R01715, EC 5.4.99.5). Catalysed by chorismate mutase: H1R19_06550.
2) Prephenate <=> Phenylpyruvate. Prephenate <=> Phenylpyruvate + H2O + CO2 (R01373, EC 4.2.1.51). Catalysed by prephenate dehydratase: pheA (H1R19_00795).
3) Phenylpyruvate <=> L-Phenylalanine. L-Phenylalanine + 2-Oxoglutarate <=> Phenylpyruvate + L-Glutamate (R00694, EC 2.6.1.9). Catalysed by histidinol-phosphate aminotransferase: hisC, H1R19_06530, H1R19_14275, H1R19_14965.

Tyrosine biosynthesis, chorismate => HPP => tyrosine (module M00025, partly present):
1) Chorismate <=> Prephenate. Reaction R01715 (H1R19_06550), as in step 1 of module M00024.
2) Prephenate <=> 3-(4-Hydroxyphenyl)pyruvate. Prephenate + NAD+ <=> 3-(4-Hydroxyphenyl)pyruvate + CO2 + NADH + H+ (R01728, EC 1.3.1.12). Catalysed by prephenate dehydrogenase: H1R19_01535.
3) 3-(4-Hydroxyphenyl)pyruvate <=> L-Tyrosine. L-Tyrosine + 2-Oxoglutarate <=> 3-(4-Hydroxyphenyl)pyruvate + L-Glutamate (R00734, EC 2.6.1.9). Catalysed by histidinol-phosphate aminotransferase: hisC, H1R19_06530, H1R19_14275, H1R19_14965.

C1-unit interconversion, prokaryotes (module M00140, partly present):
1) Tetrahydrofolate <=> 5,10-Methylenetetrahydrofolate. 5,10-Methylenetetrahydrofolate + Glycine + H2O <=> Tetrahydrofolate + L-Serine (R00945, EC 2.1.2.1). Catalysed by glycine hydroxymethyltransferase: H1R19_08000, H1R19_09260.
2) 5,10-Methylenetetrahydrofolate <=> 5,10-Methenyltetrahydrofolate. 5,10-Methylenetetrahydrofolate + NADP+ <=> 5,10-Methenyltetrahydrofolate + NADPH (R01220, EC 1.5.1.5). Catalysed by methylenetetrahydrofolate dehydrogenase (NADP+) / methenyltetrahydrofolate cyclohydrolase: H1R19_08420.
3) 5,10-Methenyltetrahydrofolate <=> 10-Formyltetrahydrofolate. 5,10-Methenyltetrahydrofolate + H2O <=> 10-Formyltetrahydrofolate + H+ (R01655, EC 3.5.4.9). Catalysed by methylenetetrahydrofolate dehydrogenase (NADP+) / methenyltetrahydrofolate cyclohydrolase: H1R19_08420.
4) 10-Formyltetrahydrofolate <=> Tetrahydrofolate. Reaction R00943. No gene is listed for this step.

Isoleucine biosynthesis, pyruvate => 2-oxobutanoate (module M00535, partly present):
1) Pyruvate <=> (R)-2-Methylmalate. Reaction R07399. No gene is listed for this step.
2) (R)-2-Methylmalate <=> 2-Methylmaleate. (R)-2-Methylmalate <=> 2-Methylmaleate + H2O (R03896, EC 4.2.1.35). Catalysed by 3-isopropylmalate/(R)-2-methylmalate dehydratase large subunit: leuC; 3-isopropylmalate/(R)-2-methylmalate dehydratase small subunit: leuD.
3) 2-Methylmaleate <=> D-erythro-3-Methylmalate. 2-Methylmaleate + H2O <=> D-erythro-3-Methylmalate (R03898, EC 4.2.1.35). Catalysed by 3-isopropylmalate/(R)-2-methylmalate dehydratase large subunit: leuC; 3-isopropylmalate/(R)-2-methylmalate dehydratase small subunit: leuD.
4) D-erythro-3-Methylmalate <=> 2-Oxobutanoate. 2-Oxobutanoate + CO2 + NADH + H+ <=> D-erythro-3-Methylmalate + NAD+ (R00994, EC 1.1.1.85). Catalysed by 3-isopropylmalate dehydrogenase: H1R19_13890, H1R19_15655.

Catechol ortho-cleavage, catechol => 3-oxoadipate (module M00568, partly present):
1) Catechol <=> cis,cis-Muconate. Catechol + Oxygen <=> cis,cis-Muconate (R00817, EC 1.13.11.1). Catalysed by catechol 1,2-dioxygenase: catA (H1R19_07495), catA (H1R19_19975).
2) cis,cis-Muconate <=> (S)-5-Oxo-2,5-dihydrofuran-2-acetate. Reaction R06989. No gene is listed for this step.
3) (S)-5-Oxo-2,5-dihydrofuran-2-acetate <=> 2-Oxo-2,3-dihydrofuran-5-acetate (R06990, EC 5.3.3.4). Catalysed by muconolactone D-isomerase: catC (H1R19_19970).
4) 2-Oxo-2,3-dihydrofuran-5-acetate <=> 3-Oxoadipate. 2-Oxo-2,3-dihydrofuran-5-acetate + H2O <=> 3-Oxoadipate (R02991, EC 3.1.1.24). Catalysed by 3-oxoadipate enol-lactonase: pcaD (H1R19_20020); 3-oxoadipate enol-lactonase / 4-carboxymuconolactone decarboxylase: pcaC (H1R19_00985).

Thiamine salvage pathway, HMP/HET => TMP (module M00899, partly present):
1) 5-(2-Hydroxyethyl)-4-methylthiazole <=> 4-Methyl-5-(2-phosphooxyethyl)thiazole. Reaction R04448. No gene is listed for this step.
2) New starting compound: 4-Amino-5-hydroxymethyl-2-methylpyrimidine <=> 4-Amino-2-methyl-5-(phosphooxymethyl)pyrimidine. ATP + 4-Amino-5-hydroxymethyl-2-methylpyrimidine <=> ADP + 4-Amino-2-methyl-5-(phosphooxymethyl)pyrimidine (R03471, EC 2.7.1.49). Catalysed by hydroxymethylpyrimidine/phosphomethylpyrimidine kinase: thiD.
3) 4-Amino-2-methyl-5-(phosphooxymethyl)pyrimidine <=> 4-Amino-5-hydroxymethyl-2-methylpyrimidine diphosphate. Reaction R04509 (thiD), as in step 7 of module M00895.
4) 4-Amino-5-hydroxymethyl-2-methylpyrimidine diphosphate + 4-Methyl-5-(2-phosphooxyethyl)thiazole <=> Thiamin monophosphate. 4-Amino-5-hydroxymethyl-2-methylpyrimidine diphosphate + 4-Methyl-5-(2-phosphooxyethyl)thiazole <=> Diphosphate + Thiamin monophosphate (R03223, EC 2.5.1.3). Catalysed by thiamine-phosphate pyrophosphorylase: H1R19_20920.

GABA biosynthesis, eukaryotes, putrescine => GABA (module M00135, partly present):
1) Putrescine <=> N-Acetylputrescine. Reaction R01156. No gene is listed for this step.
2) N-Acetylputrescine <=> N4-Acetylaminobutanal. N-Acetylputrescine + H2O + Oxygen <=> N4-Acetylaminobutanal + Ammonia + Hydrogen peroxide (R04025, EC 1.4.3.4). Catalysed by monoamine oxidase: H1R19_01290, H1R19_09630.
3) N4-Acetylaminobutanal <=> 4-Acetamidobutanoate. N4-Acetylaminobutanal + NAD+ + H2O <=> 4-Acetamidobutanoate + NADH + H+ (R05050, EC 1.2.1.3). Catalysed by aldehyde dehydrogenase (NAD+): H1R19_00420, H1R19_02850, H1R19_03215, H1R19_04230, H1R19_06275, H1R19_06635, H1R19_07780, H1R19_18165, H1R19_18245, H1R19_19945, H1R19_21120.
4) 4-Acetamidobutanoate <=> 4-Aminobutanoate. Reaction R01987. No gene is listed for this step.

Glycogen degradation, glycogen => glucose-6P (module M00855, partly present):
1) Starch <=> D-Glucose 1-phosphate. Starch + Orthophosphate <=> Amylose + D-Glucose 1-phosphate (R02111, EC 2.4.1.1). Catalysed by glycogen phosphorylase: glgP (H1R19_11825); 4-alpha-glucanotransferase: malQ (H1R19_17030).
2) D-Glucose 1-phosphate <=> D-Glucose 6-phosphate (R08639, EC 5.4.2.2). Catalysed by phosphoglucomutase: H1R19_16615.

Zeaxanthin biosynthesis, lycopene => beta-carotene => zeaxanthin (module M01045, partly present):
1) Lycopene <=> gamma-Carotene (R05341, EC 5.5.1.19). Catalysed by lycopene beta-cyclase: H1R19_11535.
2) gamma-Carotene <=> beta-Carotene (R03824, EC 5.5.1.19). Catalysed by lycopene beta-cyclase: H1R19_11535.
3) beta-Carotene => beta-Cryptoxanthin. Reaction R07558. No gene is listed for this step.
4) beta-Cryptoxanthin => Zeaxanthin. Reaction R07559. No gene is listed for this step.

Further reactions:
  (25R)-3alpha,7alpha,12alpha-Trihydroxy-5beta-cholestan-26-oyl-CoA <=> (25S)-3alpha,7alpha,12alpha-Trihydroxy-5beta-cholestan-26-oyl-CoA (R08734, EC 5.1.99.4). Catalysed by alpha-methylacyl-CoA racemase: H1R19_01480, H1R19_05745, H1R19_10935, H1R19_17915.
  (25R)-3alpha,7alpha-Dihydroxy-5beta-cholestanoyl-CoA <=> (25S)-3alpha,7alpha-Dihydroxy-5beta-cholestanoyl-CoA (R08739, EC 5.1.99.4). Catalysed by alpha-methylacyl-CoA racemase: H1R19_01480, H1R19_05745, H1R19_10935, H1R19_17915.
  Obtusifoliol <=> 4alpha-Methyl-5alpha-ergosta-8,14,24(28)-trien-3beta-ol. Obtusifoliol + 3 [Reduced NADPH---hemoprotein reductase] + 3 Oxygen <=> 4alpha-Methyl-5alpha-ergosta-8,14,24(28)-trien-3beta-ol + Formate + 3 [Oxidized NADPH---hemoprotein reductase] + 4 H2O (R05731, EC 1.14.14.154). Catalysed by sterol 14alpha-demethylase: H1R19_18145.
  3-Hydroxypropionyl-CoA <=> Propenoyl-CoA. 3-Hydroxypropionyl-CoA <=> Propenoyl-CoA + H2O (R03045, EC 4.2.1.17). Catalysed by enoyl-CoA hydratase: H1R19_03865, H1R19_15870, H1R19_20035; 3-hydroxyacyl-CoA dehydrogenase / enoyl-CoA hydratase / 3-hydroxybutyryl-CoA epimerase: H1R19_21450.
  Propenoyl-CoA <=> Propanoyl-CoA. Propanoyl-CoA + NADP+ <=> Propenoyl-CoA + NADPH + H+ (R00919, EC 1.3.1.-). Catalysed by acrylyl-CoA reductase (NADPH): H1R19_00460, H1R19_20275.
  2-Methylfumaryl-CoA <=> 3-Methylfumaryl-CoA (R09283, EC 5.4.1.3). Catalysed by 2-methylfumaryl-CoA isomerase: H1R19_20085.
  Lanosterol <=> 4,4-Dimethyl-5alpha-cholesta-8,14,24-trien-3beta-ol. Lanosterol + 3 [Reduced NADPH---hemoprotein reductase] + 3 Oxygen <=> 4,4-Dimethyl-5alpha-cholesta-8,14,24-trien-3beta-ol + Formate + 3 [Oxidized NADPH---hemoprotein reductase] + 4 H2O (R05640, EC 1.14.14.154). Catalysed by sterol 14alpha-demethylase: H1R19_18145.
  2-Hydroxymuconate <=> gamma-Oxalocrotonate (R03966, EC 5.3.2.6). Catalysed by 4-oxalocrotonate tautomerase: H1R19_14235.
  2-Hydroxy-2,4-pentadienoate <=> 4-Hydroxy-2-oxopentanoate. 2-Hydroxy-2,4-pentadienoate + H2O <=> 4-Hydroxy-2-oxopentanoate (R02601, EC 4.2.1.80). Catalysed by 2-keto-4-pentenoate hydratase: H1R19_03990, H1R19_16285.
  4-Hydroxy-2-oxopentanoate <=> Pyruvate + Acetaldehyde. Acetaldehyde + Pyruvate <=> 4-Hydroxy-2-oxopentanoate (R00750, EC 4.1.3.39). Catalysed by 4-hydroxy 2-oxovalerate aldolase: dmpG (H1R19_04000), dmpG (H1R19_16275).
  Acetaldehyde <=> Acetyl-CoA. Acetaldehyde + CoA + NAD+ <=> Acetyl-CoA + NADH + H+ (R00228, EC 1.2.1.10). Catalysed by acetaldehyde dehydrogenase: H1R19_03995, H1R19_16280.
  2-Hydroxy-5-methyl-cis,cis-muconate <=> 2-Oxo-5-methyl-cis-muconate (R05389, EC 5.3.2.6). Catalysed by 4-oxalocrotonate tautomerase: H1R19_14235.
  OPC8-CoA <=> trans-2-Enoyl-OPC8-CoA. OPC8-CoA + FAD <=> trans-2-Enoyl-OPC8-CoA + FADH2 (R07888, EC 1.3.3.6). Catalysed by acyl-CoA oxidase: H1R19_04540.
  3-Oxo-OPC8-CoA <=> OPC6-CoA. OPC6-CoA + Acetyl-CoA <=> CoA + 3-Oxo-OPC8-CoA (R07891, EC 2.3.1.16). Catalysed by acetyl-CoA acyltransferase: H1R19_02000, H1R19_05740, H1R19_06305, H1R19_07345, H1R19_18805, H1R19_18900, H1R19_19870, H1R19_19925.
  OPC6-CoA <=> trans-2-Enoyl-OPC6-CoA. OPC6-CoA + FAD <=> trans-2-Enoyl-OPC6-CoA + FADH2 (R07892, EC 1.3.3.6). Catalysed by acyl-CoA oxidase: H1R19_04540.
  3-Oxo-OPC6-CoA <=> OPC4-CoA. OPC4-CoA + Acetyl-CoA <=> CoA + 3-Oxo-OPC6-CoA (R07895, EC 2.3.1.16). Catalysed by acetyl-CoA acyltransferase: H1R19_02000, H1R19_05740, H1R19_06305, H1R19_07345, H1R19_18805, H1R19_18900, H1R19_19870, H1R19_19925.
  OPC4-CoA <=> trans-2-Enoyl-OPC4-CoA. OPC4-CoA + FAD <=> trans-2-Enoyl-OPC4-CoA + FADH2 (R07896, EC 1.3.3.6). Catalysed by acyl-CoA oxidase: H1R19_04540.
  3-Oxo-OPC4-CoA <=> (+)-7-Isojasmonic acid CoA. (+)-7-Isojasmonic acid CoA + Acetyl-CoA <=> CoA + 3-Oxo-OPC4-CoA (R07899, EC 2.3.1.16). Catalysed by acetyl-CoA acyltransferase: H1R19_02000, H1R19_05740, H1R19_06305, H1R19_07345, H1R19_18805, H1R19_18900, H1R19_19870, H1R19_19925.
  (2S)-Ethylmalonyl-CoA <=> (2R)-Ethylmalonyl-CoA (R09979, EC 5.1.99.1). Catalysed by methylmalonyl-CoA/ethylmalonyl-CoA epimerase: mce.
  2-Oxoglutarate <=> L-Glutamate. L-Glutamate + NADP+ + H2O <=> 2-Oxoglutarate + Ammonia + NADPH + H+ (R00248, EC 1.4.1.13, 1.4.1.4). Catalysed by glutamate dehydrogenase (NADP+): gdhA (H1R19_13020); glutamate synthase (NADPH) large chain: gltB (H1R19_00590), gltB (H1R19_14200); glutamate synthase (NADPH) small chain: H1R19_00595, H1R19_14195.
  D-Erythrose 4-phosphate + Glycerone phosphate <=> Sedoheptulose 1,7-bisphosphate. Sedoheptulose 1,7-bisphosphate <=> Glycerone phosphate + D-Erythrose 4-phosphate (R01829, EC 4.1.2.13). Catalysed by fructose-bisphosphate aldolase, class II: fbaA.
  S-Adenosylmethioninamine <=> 5'-Methylthioadenosine. S-Adenosylmethioninamine + Putrescine <=> 5'-Methylthioadenosine + Spermidine (R01920, EC 2.5.1.16). Catalysed by spermidine synthase: H1R19_02985.
  5'-Methylthioadenosine <=> 5-Methylthio-D-ribose. 5'-Methylthioadenosine + H2O <=> Adenine + 5-Methylthio-D-ribose (R01401, EC 3.2.2.9). Catalysed by adenosylhomocysteine nucleosidase: H1R19_16495.
  5'-Methylthioadenosine <=> S-Methyl-5-thio-D-ribose 1-phosphate. 5'-Methylthioadenosine + Orthophosphate <=> Adenine + S-Methyl-5-thio-D-ribose 1-phosphate (R01402, EC 2.4.2.28). Catalysed by purine-nucleoside/S-methyl-5'-thioadenosine phosphorylase / adenosine deaminase: pgeF.
  Cobalt-sirohydrochlorin <=> Cobalt-factor III. Cobalt-sirohydrochlorin + S-Adenosyl-L-methionine <=> Cobalt-factor III + S-Adenosyl-L-homocysteine (R05808, EC 2.1.1.151). Catalysed by precorrin-2 C20-methyltransferase / precorrin-3B C17-methyltransferase: H1R19_11920.
  Cobalt-precorrin 4 <=> Cobalt-precorrin 5A. Cobalt-precorrin 4 + S-Adenosyl-L-methionine <=> Cobalt-precorrin 5A + S-Adenosyl-L-homocysteine (R05810, EC 2.1.1.271). Catalysed by precorrin-4/cobalt-precorrin-4 C11-methyltransferase: cobM.
  Cobalt-precorrin 6 <=> Cobalt-dihydro-precorrin 6. Cobalt-precorrin 6 + NADH + H+ <=> Cobalt-dihydro-precorrin 6 + NAD+ (R05812, EC 1.3.1.106). Catalysed by precorrin-6A/cobalt-precorrin-6A reductase: H1R19_11915.
  Cobalt-dihydro-precorrin 6 <=> Cobalt-precorrin 7. Cobalt-dihydro-precorrin 6 + S-Adenosyl-L-methionine <=> Cobalt-precorrin 7 + S-Adenosyl-L-homocysteine + CO2 (R07774, EC 2.1.1.196). Catalysed by precorrin-6B C5,15-methyltransferase / cobalt-precorrin-6B C5,C15-methyltransferase: cbiE.
  Cobalt-precorrin 7 <=> Cobalt-precorrin 8. Cobalt-precorrin 7 + S-Adenosyl-L-methionine <=> Cobalt-precorrin 8 + S-Adenosyl-L-homocysteine (R07775, EC 2.1.1.289). Catalysed by precorrin-6B C5,15-methyltransferase / cobalt-precorrin-6B C5,C15-methyltransferase: cbiE.
  Cobalt-precorrin 8 <=> Cobyrinate (R05814, EC 5.4.99.60). Catalysed by precorrin-8X/cobalt-precorrin-8 methylmutase: H1R19_11925.
  Cobyrinate <=> Cob(II)yrinate a,c diamide. Cobyrinate + 2 L-Glutamine + 2 ATP + 2 H2O <=> Cob(II)yrinate a,c diamide + 2 L-Glutamate + 2 ADP + 2 Orthophosphate (R05815, EC 6.3.5.11). Catalysed by cobyrinic acid a,c-diamide synthase: H1R19_10280.
  Geranylgeranyl diphosphate <=> Prephytoene diphosphate. 2 Geranylgeranyl diphosphate <=> Diphosphate + Prephytoene diphosphate (R02065, EC 2.5.1.32). Catalysed by 15-cis-phytoene synthase: H1R19_21620.
  Prephytoene diphosphate <=> 15-cis-Phytoene. Prephytoene diphosphate <=> Diphosphate + 15-cis-Phytoene (R04218, EC 2.5.1.32). Catalysed by 15-cis-phytoene synthase: H1R19_21620.
  Dolichyl phosphate D-mannose + [Protein]-L-serine <=> (Man)1 (Ser/Thr)1. Dolichyl phosphate D-mannose + [Protein]-L-serine <=> Dolichyl phosphate + G13027 (R07620, EC 2.4.1.109). Catalysed by dolichyl-phosphate-mannose-protein mannosyltransferase: H1R19_07230.
